One subsystem of iRBC283 (SysBioengLab/IIQ3823-Optimization-of-Metabolic-Networks), a genome-scale metabolic model of an organism or community that the file does not name: 3 reactions and 4 genes.

1. Methionine adenosyltransferase, EC 2.5.1.6
   ATP C10H12N5O13P3 + H2O + L-Methionine -> S-Adenosyl-L-methionine + Phosphate + Diphosphate  (cytosol)
   Genes: Mat2ab1 or Mat1a_AT1 or Mat2ab2

2. Band membrane protein-methyltransferase
   S-Adenosyl-L-methionine + Band membrane protein (universal, erythrocyte -> 2.1,3,4.1) <-> S-Adenosyl-L-homocysteine + Band membrane protein (methylated, universal, erythrocyte -> 2.1,3,4.1) + H+  (cytosol)

3. Adenosylhomocysteinase, EC 3.3.1.1
   S-Adenosyl-L-homocysteine + H2O <-> Adenosine + L-Homocysteine  (cytosol)
   Genes: Ahcy_AT1

Genes: Ahcy_AT1, Mat2ab1, Mat1a_AT1, Mat2ab2

Subsystem: Methionine Metabolism